Reactions with no subsystem in Corynebacterium casei LMG S-19264 (part 1 of 2)
Subsystem of KBase model GCF_000550785.1, a genome-scale metabolic model of Corynebacterium casei LMG S-19264. It holds 184 reactions and 160 genes.

1. palmitoyl-lipoteichoic acid synthesis (n=24), linked, glucose substituted (rxn10298_c0), EC 2.4.1.52
   24 UDP-glucose + Palmitoyllipoteichoic acid (n=24), linked, unsubstituted <-> 24 UDP + Palmitoyllipoteichoic acid (n=24), linked, glucose substituted  (cytosol)
   Genes: CCASEI_RS05350

2. FACOAL160(ISO) (rxn05250_c0), EC 6.2.1.3
   ATP + CoA + fa6 -> PPi + AMP + fa6coa  (cytosol)
   Genes: CCASEI_RS04415 and CCASEI_RS02240 and CCASEI_RS02235 and CCASEI_RS02230

3. isohexadecanoyl-1-acylglycerol-3-phosphate O-acyltransferase (rxn10219_c0), EC 2.3.1.51
   fa6coa + 1-isohexadecanoyl-sn-glycerol 3-phosphate -> CoA + H+ + 1,2-diisohexadecanoyl-sn-glycerol 3-phosphate  (cytosol)
   Genes: CCASEI_RS13250 and CCASEI_RS05360

4. isohexadecanoyl-phosphatidate cytidylyltransferase (rxn10225_c0), EC 2.7.7.41
   CTP + 1,2-diisohexadecanoyl-sn-glycerol 3-phosphate <-> PPi + H+ + CDP-1,2-diisohexadecanoylglycerol  (cytosol)
   Genes: CCASEI_RS06015

5. isohexadecanoyl-CDPdiacylglycerol:sn-glycerol-3-phosphate 3-phosphatidyltransferase (rxn10264_c0), EC 2.7.8.5
   Glycerol-3-phosphate + CDP-1,2-diisohexadecanoylglycerol <-> CMP + Diisohexadecanoylphosphatidylglycerophosphate  (cytosol)
   Genes: pgsA [CCASEI_RS06250] and pgsA [CCASEI_RS06685]

6. anteisoheptadecanoyl-lipoteichoic acid synthesis (n=24), linked, N-acetylglucosamine substituted (rxn10311_c0), EC 2.7.8.-
   24 UDP-N-acetylglucosamine + Anteisoheptadecanoyllipoteichoic acid (n=24), linked, unsubstituted <-> 24 UDP + Anteisoheptadecanoyllipoteichoic acid (n=24), linked, N-acetyl-D-glucosamine  (cytosol)
   Genes: CCASEI_RS08635

7. citrate hydroxymutase (rxn00973_c0), EC 4.2.1.3
   Citrate <-> Isocitrate  (cytosol)
   Genes: can [CCASEI_RS07320] and CCASEI_RS04190

8. DNA replication (rxn13783_c0)
   -> DNA replication  (cytosol)
   Genes: scpB [CCASEI_RS07635] and dnaA [CCASEI_RS00005] and dnaN [CCASEI_RS00010] and pcrA [CCASEI_RS10075] and gyrA [CCASEI_RS00075] and gyrB [CCASEI_RS00025] and ligA [CCASEI_RS08470] and topA [CCASEI_RS02005] and dnaE [CCASEI_RS05600] and smc [CCASEI_RS05825] and CCASEI_RS07640 and CCASEI_RS01735 and CCASEI_RS13565 and CCASEI_RS12370 and holA [CCASEI_RS04280] and CCASEI_RS02030 and dnaG [CCASEI_RS04655] and CCASEI_RS07545

9. GramNegativeBiomass auto biomass (bio1_biomass)
   35.5403 H2O + 40.1102 ATP + 0.00309647 NAD + 0.00309647 NADP + 0.00309647 CoA + 0.00309647 FAD + 0.00309647 Pyridoxal phosphate + 0.00309647 S-Adenosyl-L-methionine + 0.219088 L-Glutamate + 0.00309647 Heme + 0.00309647 Mn2+ + 0.50987 Glycine + 0.00309647 Zn2+ + 0.427934 L-Alanine + 0.135407 GTP + 0.285438 L-Lysine + 0.200831 L-Aspartate + 0.00309647 GSH + 0.00309647 Sulfate + 0.246697 L-Arginine + 0.0841036 CTP + 0.219088 L-Glutamine + 0.179456 L-Serine + 0.00309647 TPP + 0.00309647 Cu2+ + 0.127801 L-Methionine + 0.0908319 UTP + 0.00309647 Ca2+ + 0.0472019 L-Tryptophan + 0.154519 L-Phenylalanine + 0.120677 L-Tyrosine + 0.0761465 L-Cysteine + 0.00309647 Tetrahydrofolate + 0.00309647 Cl- + 0.375389 L-Leucine + 0.0141935 dATP + 0.00309647 Putrescine + 0.0792636 L-Histidine + 0.184355 L-Proline + 0.200831 L-Asparagine + 0.00309647 Co2+ + 0.352233 L-Valine + 0.211073 L-Threonine + 0.00309647 Calomide + 0.00309647 10-Formyltetrahydrofolate + 0.00309647 K+ + 0.00309647 Riboflavin + 0.017846 dGTP + 0.00309647 Mg + 0.00309647 Spermidine + 0.241799 L-Isoleucine + 0.00309647 5-Methyltetrahydrofolate + 0.017846 dCTP + 0.0141935 TTP + 0.00309647 Siroheme + 0.0250106 Bactoprenyl diphosphate + 0.00309647 Fe2+ + 0.00309647 fe3 + 0.00309647 ACP + 0.00309647 2-Demethylmenaquinone 8 + 0.0250106 core oligosaccharide lipid A + 0.00309647 Menaquinone 8 + 0.010648 phosphatidylethanolamine dioctadecanoyl + 0.010648 Phosphatidylglycerol dioctadecanoyl + 0.00309647 Ubiquinone-8 + 0.0250106 Peptidoglycan polymer (n subunits) + 0.010648 Diisoheptadecanoylphosphatidylethanolamine + 0.010648 Dianteisoheptadecanoylphosphatidylethanolamine + 0.010648 Diisoheptadecanoylphosphatidylglycerol + 0.010648 Dianteisoheptadecanoylphosphatidylglycerol + 0.010648 Stearoylcardiolipin (B. subtilis) + 0.010648 Isoheptadecanoylcardiolipin (B. subtilis) + 0.010648 Anteisoheptadecanoylcardiolipin (B. subtilis) + Protein biosynthesis + DNA replication + RNA transcription -> 40 ADP + 39.9969 Phosphate + 0.484597 PPi + 40 H+ + 0.00309647 Dimethylbenzimidazole + 0.00309647 Cobinamide + Biomass + 0.00309647 apo-ACP + 0.0250106 Peptidoglycan polymer (n-1 subunits)  (cytosol)

10. Teichoic acid (glucose substituted) export (rxn10195_c0), EC 3.6.3.40
   Prenol-45n teichoic acid-glucose substituted + Peptidoglycan polymer (n-1 subunits) <-> H+ + Undecaprenylphosphate + glycerol teichoic acid (n=45), linked, glucose substituted  (cytosol)
   Genes: CCASEI_RS04695

11. Teichoic acid (unsubstituted) export (rxn10194_c0), EC 3.6.3.40
   Prenol-45n teichoic acid + Peptidoglycan polymer (n-1 subunits) <-> H+ + Undecaprenylphosphate + glycerol teichoic acid (n=45), linked, unsubstituted  (cytosol)
   Genes: CCASEI_RS04695

12. Teichoic acid (D-alanine substituted) export (rxn10196_c0), EC 3.6.3.40
   Prenol-45n teichoic acid-alanine substituted + Peptidoglycan polymer (n-1 subunits) <-> H+ + Undecaprenylphosphate + glycerol teichoic acid (n=45), linked, D-ala substituted  (cytosol)
   Genes: CCASEI_RS04695

13. Peptidoglycan subunit synthesis (rxn10199_c0)
   Undecaprenyl-diphospho-N-acetylmuramoyl--N-acetylglucosamine-L-ala-D-glu-meso-2-6-diaminopimeloyl-D-ala-D-ala + Peptidoglycan polymer (n-1 subunits) <-> Bactoprenyl diphosphate + Peptidoglycan polymer (n subunits)  (cytosol)
   Genes: CCASEI_RS01865 and CCASEI_RS13580

14. rxn12008 (rxn12008_c0), EC 2.5.1.-
   Isopentenyldiphosphate + all-trans-Heptaprenyl diphosphate -> PPi + H+ + Farnesylfarnesylgeraniol  (cytosol)
   Genes: CCASEI_RS02565

15. (E)-octaprenyl-diphosphate:isopentenyl-diphosphate octaprenyltranstransferase (rxn05028_c0), EC 2.5.1.-, 2.5.1.84, 2.5.1.85
   Isopentenyldiphosphate + Farnesylfarnesylgeraniol -> PPi + H+ + Solanesyl diphosphate  (cytosol)
   Genes: CCASEI_RS02565

16. aminopeptidase (rxn12637_c0), EC 3.4.13.18
   H2O + gly-asp-L <-> Glycine + L-Aspartate  (cytosol)
   Genes: (map [CCASEI_RS06070] and map [CCASEI_RS02935]) or CCASEI_RS05280 or CCASEI_RS06895 or (pepN [CCASEI_RS11055] and pepN [CCASEI_RS14085])

17. Gly-Phe aminopeptidase (rxn12846_c0), EC 3.4.11.2
   H2O + Gly-Phe <-> Glycine + L-Phenylalanine  (cytosol)
   Genes: (map [CCASEI_RS06070] and map [CCASEI_RS02935]) or CCASEI_RS05280 or CCASEI_RS06895 or (pepN [CCASEI_RS11055] and pepN [CCASEI_RS14085])

18. aminopeptidase (rxn12641_c0), EC 3.4.13.18
   H2O + L-alanylglycine <-> Glycine + L-Alanine  (cytosol)
   Genes: (map [CCASEI_RS06070] and map [CCASEI_RS02935]) or CCASEI_RS05280 or CCASEI_RS06895 or (pepN [CCASEI_RS11055] and pepN [CCASEI_RS14085])

19. Gly-Try aminopeptidase (rxn12847_c0), EC 3.4.11.2
   H2O + Gly-Tyr <-> Glycine + L-Tyrosine  (cytosol)
   Genes: (map [CCASEI_RS06070] and map [CCASEI_RS02935]) or CCASEI_RS05280 or CCASEI_RS06895 or (pepN [CCASEI_RS11055] and pepN [CCASEI_RS14085])

20. aminopeptidase (rxn12646_c0), EC 3.4.13.18
   H2O + Gly-Gln <-> Glycine + L-Glutamine  (cytosol)
   Genes: (map [CCASEI_RS06070] and map [CCASEI_RS02935]) or CCASEI_RS05280 or CCASEI_RS06895 or (pepN [CCASEI_RS11055] and pepN [CCASEI_RS14085])

21. Gly-Cys aminopeptidase (rxn12844_c0), EC 3.4.11.2
   H2O + Gly-Cys <-> Glycine + L-Cysteine  (cytosol)
   Genes: (map [CCASEI_RS06070] and map [CCASEI_RS02935]) or CCASEI_RS05280 or CCASEI_RS06895 or (pepN [CCASEI_RS11055] and pepN [CCASEI_RS14085])

22. methionyl aminopeptidase (rxn12634_c0)
   H2O + gly-glu-L <-> L-Glutamate + Glycine  (cytosol)
   Genes: (map [CCASEI_RS06070] and map [CCASEI_RS02935]) or CCASEI_RS05280 or CCASEI_RS06895 or (pepN [CCASEI_RS11055] and pepN [CCASEI_RS14085])

23. 10-Formyltetrahydrofolate:L-glutamate ligase (ADP-forming) (rxn01210_c0), EC 6.3.2.12, 6.3.2.17
   ATP + L-Glutamate + 10-Formyltetrahydrofolate -> ADP + Phosphate + H+ + 10-Formyl-THF-L-glutamate  (cytosol)
   Genes: folC [CCASEI_RS10960]

24. methionyl aminopeptidase (rxn12640_c0)
   H2O + ala-L-glu-L <-> L-Glutamate + L-Alanine  (cytosol)
   Genes: (map [CCASEI_RS06070] and map [CCASEI_RS02935]) or CCASEI_RS05280 or CCASEI_RS06895 or (pepN [CCASEI_RS11055] and pepN [CCASEI_RS14085])

25. 4-Hydroxy-L-glutamate:2-oxoglutarate aminotransferase (rxn02339_c0), EC 2.6.1.23
   2-Oxoglutarate + 4-Hydroxy-L-glutamate <-> L-Glutamate + 4-Hydroxy-2-oxoglutarate  (cytosol)
   Genes: CCASEI_RS04035

26. methionyl aminopeptidase (rxn12644_c0)
   H2O + ala-L-Thr-L <-> L-Alanine + L-Threonine  (cytosol)
   Genes: (map [CCASEI_RS06070] and map [CCASEI_RS02935]) or CCASEI_RS05280 or CCASEI_RS06895 or (pepN [CCASEI_RS11055] and pepN [CCASEI_RS14085])

27. aminopeptidase (rxn12639_c0), EC 3.4.13.18
   H2O + Ala-Gln <-> L-Alanine + L-Glutamine  (cytosol)
   Genes: (map [CCASEI_RS06070] and map [CCASEI_RS02935]) or CCASEI_RS05280 or CCASEI_RS06895 or (pepN [CCASEI_RS11055] and pepN [CCASEI_RS14085])

28. aminopeptidase (rxn12633_c0), EC 3.4.13.18
   H2O + ala-L-asp-L <-> L-Alanine + L-Aspartate  (cytosol)
   Genes: (map [CCASEI_RS06070] and map [CCASEI_RS02935]) or CCASEI_RS05280 or CCASEI_RS06895 or (pepN [CCASEI_RS11055] and pepN [CCASEI_RS14085])

29. aminopeptidase (rxn12642_c0), EC 3.4.13.18
   H2O + Ala-His <-> L-Alanine + L-Histidine  (cytosol)
   Genes: (map [CCASEI_RS06070] and map [CCASEI_RS02935]) or CCASEI_RS05280 or CCASEI_RS06895 or (pepN [CCASEI_RS11055] and pepN [CCASEI_RS14085])

30. methionyl aminopeptidase (rxn12636_c0)
   H2O + H+ + met-L-ala-L <-> L-Alanine + L-Methionine  (cytosol)
   Genes: (map [CCASEI_RS06070] and map [CCASEI_RS02935]) or CCASEI_RS05280 or CCASEI_RS06895 or (pepN [CCASEI_RS11055] and pepN [CCASEI_RS14085])

31. aminopeptidase (rxn12635_c0), EC 3.4.13.18
   H2O + Gly-Met <-> Glycine + L-Methionine  (cytosol)
   Genes: (map [CCASEI_RS06070] and map [CCASEI_RS02935]) or CCASEI_RS05280 or CCASEI_RS06895 or (pepN [CCASEI_RS11055] and pepN [CCASEI_RS14085])

32. Gly-Leu aminopeptidase (rxn12845_c0), EC 3.4.11.2
   H2O + Gly-Leu <-> Glycine + L-Leucine  (cytosol)
   Genes: (map [CCASEI_RS06070] and map [CCASEI_RS02935]) or CCASEI_RS05280 or CCASEI_RS06895 or (pepN [CCASEI_RS11055] and pepN [CCASEI_RS14085])

33. methionyl aminopeptidase (rxn12645_c0)
   H2O + gly-asn-L <-> Glycine + L-Asparagine  (cytosol)
   Genes: (map [CCASEI_RS06070] and map [CCASEI_RS02935]) or CCASEI_RS05280 or CCASEI_RS06895 or (pepN [CCASEI_RS11055] and pepN [CCASEI_RS14085])

34. isopentadecanoyl-lipoteichoic acid synthesis (n=24), linked, glucose substituted (rxn10304_c0), EC 2.4.1.52
   24 UDP-glucose + Isopentadecanoyllipoteichoic acid (n=24), linked, unsubstituted <-> 24 UDP + Isopentadecanoyllipoteichoic acid (n=24), linked, glucose substituted  (cytosol)
   Genes: CCASEI_RS05350

35. stearoyl-cardiolipin synthase (rxn10336_c0)
   2 Phosphatidylglycerol dioctadecanoyl <-> Glycerol + Stearoylcardiolipin (B. subtilis)  (cytosol)
   Genes: CCASEI_RS12735

36. isoheptadecanoyl-cardiolipin synthase (rxn10337_c0)
   2 Diisoheptadecanoylphosphatidylglycerol <-> Glycerol + Isoheptadecanoylcardiolipin (B. subtilis)  (cytosol)
   Genes: CCASEI_RS12735

37. anteisoheptadecanoyl-cardiolipin synthase (rxn10338_c0)
   2 Dianteisoheptadecanoylphosphatidylglycerol <-> Glycerol + Anteisoheptadecanoylcardiolipin (B. subtilis)  (cytosol)
   Genes: CCASEI_RS12735

38. myristoyl-cardiolipin synthase (rxn10335_c0)
   2 Phosphatidylglycerol ditetradecanoyl <-> Glycerol + Myristoylcardiolipin (B. subtilis)  (cytosol)
   Genes: CCASEI_RS12735

39. isohexadecanoyl-cardiolipin synthase (rxn10342_c0)
   2 Diisohexadecanoylphosphatidylglycerol <-> Glycerol + Isohexadecanoylcardiolipin (B. subtilis)  (cytosol)
   Genes: CCASEI_RS12735

40. isopentadecanoyl-cardiolipin synthase (rxn10340_c0)
   2 Diisopentadecanoylphosphatidylglycerol <-> Glycerol + Isopentadecanoylcardiolipin (B. subtilis)  (cytosol)
   Genes: CCASEI_RS12735

41. palmitoyl-cardiolipin synthase (rxn10334_c0)
   2 Phosphatidylglycerol dihexadecanoyl <-> Glycerol + Palmitoylcardiolipin (B. subtilis)  (cytosol)
   Genes: CCASEI_RS12735

42. isotetradecanoyl-cardiolipin synthase (rxn10339_c0)
   2 Diisotetradecanoylphosphatidylglycerol <-> Glycerol + Isotetradecanoylcardiolipin (B. subtilis)  (cytosol)
   Genes: CCASEI_RS12735

43. anteisopentadecanoyl-cardiolipin synthase (rxn10341_c0)
   2 Dianteisopentadecanoylphosphatidylglycerol <-> Glycerol + Anteisopentadecanoylcardiolipin (B. subtilis)  (cytosol)
   Genes: CCASEI_RS12735

44. Methyltransferase (rxn11944_c0), EC 2.1.1.-
   S-Adenosyl-homocysteine + H+ + 5-Methyltetrahydropteroyltri-L-glutamate <-> S-Adenosyl-L-methionine + Tetrahydropteroyltri-L-glutamate  (cytosol)
   Genes: metE [CCASEI_RS00750]

45. Spermidine synthase (rxn13085_c0)
   S-Adenosyl-L-methionine + Putrescine -> CO2 + 5-Methylthioadenosine + Spermidine  (cytosol)

46. S-Adenosyl-L-methionine hydrolase (rxn00125_c0), EC 3.3.1.2
   H+ + 5-Methylthioadenosine + L-Homoserine -> H2O + S-Adenosyl-L-methionine  (cytosol)

47. 8-methyl-3-oxo-nonanoyl-ACP:NADP+ oxidoreductase (rxn05418_c0), EC 1.1.1.0
   NADPH + H+ + 8-methyl-3-oxo-nonanoyl-ACP <-> NADP + 8-methyl-3-hydroxy-nonanoyl-ACP  (cytosol)
   Genes: CCASEI_RS11585

48. 2-Acetolactate carboxy-lyase (rxn02113_c0), EC 4.1.1.5
   H+ + ALCTT -> CO2 + ACTN  (cytosol)
   Genes: budA [CCASEI_RS03645]

49. NAD kinase (dTTP) (rxn10060_c0), EC 2.7.1.23
   NAD + TTP <-> NADP + H+ + dTDP  (cytosol)
   Genes: CCASEI_RS07680

50. palmitoyl-lipoteichoic acid synthesis (n=24), linked, N-acetylglucosamine substituted (rxn10307_c0), EC 2.7.8.-
   24 UDP-N-acetylglucosamine + Palmitoyllipoteichoic acid (n=24), linked, unsubstituted <-> 24 UDP + Palmitoyllipoteichoic acid (n=24), linked, N-acetyl-D-glucosamine  (cytosol)
   Genes: CCASEI_RS08635

51. methionyl aminopeptidase (rxn12638_c0)
   H2O + gly-pro-L -> Glycine + L-Proline  (cytosol)
   Genes: (map [CCASEI_RS06070] and map [CCASEI_RS02935]) or CCASEI_RS05280 or CCASEI_RS06895 or (pepN [CCASEI_RS11055] and pepN [CCASEI_RS14085])

52. FACOAL150(anteiso) (rxn05248_c0), EC 6.2.1.3
   ATP + CoA + fa4 -> PPi + AMP + fa4coa  (cytosol)
   Genes: CCASEI_RS04415 and CCASEI_RS02240 and CCASEI_RS02235 and CCASEI_RS02230

53. anteisopentadecanoyl-1-acylglycerol-3-phosphate O-acyltransferase (rxn10218_c0), EC 2.3.1.51
   fa4coa + 1-anteisopentadecanoyl-sn-glycerol 3-phosphate -> CoA + H+ + 1,2-dianteisopentadecanoyl-sn-glycerol 3-phosphate  (cytosol)
   Genes: CCASEI_RS13250 and CCASEI_RS05360

54. anteisopentadecanoyl-phosphatidate cytidylyltransferase (rxn10224_c0), EC 2.7.7.41
   CTP + 1,2-dianteisopentadecanoyl-sn-glycerol 3-phosphate <-> PPi + H+ + CDP-1,2-dianteisopentadecanoylglycerol  (cytosol)
   Genes: CCASEI_RS06015

55. anteisopentadecanoyl-CDPdiacylglycerol:sn-glycerol-3-phosphate 3-phosphatidyltransferase (rxn10263_c0), EC 2.7.8.5
   Glycerol-3-phosphate + CDP-1,2-dianteisopentadecanoylglycerol <-> CMP + Dianteisopentadecanoylphosphatidylglycerophosphate  (cytosol)
   Genes: pgsA [CCASEI_RS06250] and pgsA [CCASEI_RS06685]

56. 3-Hydroxyoctodecanoyl-ACP:NADP+ oxidoreductase (rxn05461_c0), EC 1.1.1.0
   NADPH + H+ + 3-Oxooctodecanoyl-ACP <-> NADP + 3-Hydroxyoctodecanoyl-ACP  (cytosol)
   Genes: CCASEI_RS11585

57. anteisopentadecanoyl-lipoteichoic acid synthesis (n=24), linked, N-acetylglucosamine substituted (rxn10314_c0), EC 2.7.8.-
   24 UDP-N-acetylglucosamine + Anteisopentadecanoyllipoteichoic acid (n=24), linked, unsubstituted <-> 24 UDP + Anteisopentadecanoyllipoteichoic acid (n=24), linked, N-acetyl-D-glucosamine  (cytosol)
   Genes: CCASEI_RS08635

58. stearoyl-1-acylglycerol-3-phosphate O-acyltransferase (rxn10213_c0), EC 2.3.1.51
   H+ + strcoa + 1-octadecanoyl-sn-glycerol 3-phosphate -> CoA + 1,2-dioctadecanoyl-sn-glycerol 3-phosphate  (cytosol)
   Genes: CCASEI_RS13250 and CCASEI_RS05360

59. NCAIR synthetase and NCAIR mutase (rxn05229_c0)
   ATP + H2CO3 + AIR -> ADP + Phosphate + H+ + 5'-Phosphoribosyl-4-carboxy-5-aminoimidazole  (cytosol)
   Genes: purE [CCASEI_RS03655] and CCASEI_RS03650

60. 4-methyl-3-oxo-pentanoyl-ACP:NADP+ oxidoreductase (rxn05410_c0), EC 1.1.1.0
   NADPH + H+ + 4-methyl-3-oxo-pentanoyl-ACP <-> NADP + 4-methyl-3-hydroxy-pentanoyl-ACP  (cytosol)
   Genes: CCASEI_RS11585

61. 10-methyl-3-oxo-undecanoyl-ACP:NADP+ oxidoreductase (rxn05422_c0), EC 1.1.1.0
   NADPH + H+ + 10-methyl-3-oxo-undecanoyl-ACP <-> NADP + 10-methyl-3-hydroxy-undecanoyl-ACP  (cytosol)
   Genes: CCASEI_RS11585

62. 4-amino-5-hydroxymethyl-2-methylpyrimidine synthetase (rxn09997_c0)
   H2O + AIR <-> 0.5 O2 + Phosphate + H+ + Glycolaldehyde + Toxopyrimidine  (cytosol)
   Genes: thiC [CCASEI_RS03785]

63. Acetyl-CoA:carbon-dioxide ligase (ADP-forming) (rxn06673_c0), EC 6.4.1.2
   Acetyl-CoA + Carboxybiotin-carboxyl-carrier protein -> Malonyl-CoA + Holo-[carboxylase]  (cytosol)
   Genes: CCASEI_RS03590

64. guanylate kinase (GMP:dATP) (rxn09562_c0)
   H+ + dATP + GMP <-> GDP + dADP  (cytosol)
   Genes: gmk [CCASEI_RS07565]

65. RNA transcription (rxn13784_c0)
   -> RNA transcription  (cytosol)
   Genes: rnpA [CCASEI_RS14140] and CCASEI_RS14045 and CCASEI_RS02690 and CCASEI_RS06540 and CCASEI_RS02975 and nusA [CCASEI_RS06135] and rpoB [CCASEI_RS02685] and trmD [CCASEI_RS05900] and rnc [CCASEI_RS05805]

66. anteisoheptadecanoyl-lipoteichoic acid synthesis (n=24), linked, glucose substituted (rxn10302_c0), EC 2.4.1.52
   24 UDP-glucose + Anteisoheptadecanoyllipoteichoic acid (n=24), linked, unsubstituted <-> 24 UDP + Anteisoheptadecanoyllipoteichoic acid (n=24), linked, glucose substituted  (cytosol)
   Genes: CCASEI_RS05350

67. Ferrocytochrome-c:oxygen oxidoreductase (rxn00058_c0), EC 1.7.2.1, 1.9.3.1
   O2 + 4 H+ + 4 Cytochrome c2+ <-> 2 H2O + 4 Cytochrome c3+  (cytosol)
   Genes: ctaC [CCASEI_RS05310] or ctaD [CCASEI_RS11440] or ctaE [CCASEI_RS05320]

68. aldehyde dehydrogenase (aminoacetaldehyde, NAD) (rxn05735_c0)
   H2O + NAD + Aminoacetaldehyde -> NADH + Glycine + 2 H+  (cytosol)
   Genes: CCASEI_RS10860 and CCASEI_RS13830 and vdh [CCASEI_RS03120] and exaC [CCASEI_RS12930]

69. aminopeptidase (rxn12643_c0), EC 3.4.13.18
   H2O + Ala-Leu -> L-Alanine + L-Leucine  (cytosol)
   Genes: (map [CCASEI_RS06070] and map [CCASEI_RS02935]) or CCASEI_RS05280 or CCASEI_RS06895 or (pepN [CCASEI_RS11055] and pepN [CCASEI_RS14085])

70. myristoyl-lipoteichoic acid synthesis (n=24), linked, glucose substituted (rxn10299_c0), EC 2.4.1.52
   24 UDP-glucose + Myristoyllipoteichoic acid (n=24), linked, unsubstituted <-> 24 UDP + Myristoyllipoteichoic acid (n=24), linked, glucose substituted  (cytosol)
   Genes: CCASEI_RS05350

71. FACOAL170(anteiso) (rxn05251_c0), EC 6.2.1.3
   ATP + CoA + fa12 -> PPi + AMP + fa12coa  (cytosol)
   Genes: CCASEI_RS04415 and CCASEI_RS02240 and CCASEI_RS02235 and CCASEI_RS02230

72. anteisoheptadecanoyl-1-acylglycerol-3-phosphate O-acyltransferase (rxn10215_c0), EC 2.3.1.51
   fa12coa + 1-anteisoheptadecanoyl-sn-glycerol 3-phosphate -> CoA + H+ + 1,2-dianteisoheptadecanoyl-sn-glycerol 3-phosphate  (cytosol)
   Genes: CCASEI_RS13250 and CCASEI_RS05360

73. anteisoheptadecanoyl-phosphatidate cytidylyltransferase (rxn10221_c0), EC 2.7.7.41
   CTP + 1,2-dianteisoheptadecanoyl-sn-glycerol 3-phosphate <-> PPi + H+ + CDP-1,2-dianteisoheptadecanoylglycerol  (cytosol)
   Genes: CCASEI_RS06015

74. anteisoheptadecanoyl-CDPdiacylglycerol:sn-glycerol-3-phosphate 3-phosphatidyltransferase (rxn10260_c0), EC 2.7.8.5
   Glycerol-3-phosphate + CDP-1,2-dianteisoheptadecanoylglycerol <-> CMP + Dianteisoheptadecanoylphosphatidylglycerophosphate  (cytosol)
   Genes: pgsA [CCASEI_RS06250] and pgsA [CCASEI_RS06685]

75. anteisoheptadecanoyl-Phosphatidylglycerophosphate phosphohydrolase (rxn10266_c0), EC 3.1.3.27
   H2O + Dianteisoheptadecanoylphosphatidylglycerophosphate -> Phosphate + H+ + Dianteisoheptadecanoylphosphatidylglycerol  (cytosol)

76. anteisoheptadecanoyl-CDPdiacylglycerol-serine O-phosphatidyltransferase (rxn10227_c0), EC 2.7.8.8
   L-Serine + CDP-1,2-dianteisoheptadecanoylglycerol -> CMP + 2 H+ + Dianteisoheptadecanoylphosphatidylserine  (cytosol)

77. anteisoheptadecanoyl-phosphatidylserine decarboxylase (rxn10233_c0), EC 4.1.1.65
   2 H+ + Dianteisoheptadecanoylphosphatidylserine -> CO2 + Dianteisoheptadecanoylphosphatidylethanolamine  (cytosol)

78. anteisoheptadecanoyl-glycerol-3-phosphate O-acyltransferase (rxn10206_c0), EC 2.3.1.15
   Glycerol-3-phosphate + fa12coa -> CoA + 1-anteisoheptadecanoyl-sn-glycerol 3-phosphate  (cytosol)

79. Protein biosynthesis (rxn13782_c0)
   -> Protein biosynthesis  (cytosol)
   Genes: rplC [CCASEI_RS02780] and serS [CCASEI_RS13255] and rpmB [CCASEI_RS10005] and rplP [CCASEI_RS02815] and rplJ [CCASEI_RS02630] and rpsI [CCASEI_RS03035] and aspS [CCASEI_RS06835] and rplX [CCASEI_RS02870] and alaS [CCASEI_RS06850] and rpsQ [CCASEI_RS02825] and rpsT [CCASEI_RS04305] and rplU [CCASEI_RS10930] and gatA [CCASEI_RS08445] and rpsR [CCASEI_RS10020] and rplI [CCASEI_RS13560] and argS [CCASEI_RS08760] and rpsG [CCASEI_RS02720] and fmt [CCASEI_RS07535] and rplW [CCASEI_RS02790] and metG [CCASEI_RS09885] and rpmH [CCASEI_RS14145] and rplN [CCASEI_RS02865] and rpmD [CCASEI_RS02915] and ykgO [CCASEI_RS11875] and rpsE [CCASEI_RS02910] and rplQ [CCASEI_RS02980] and rpsD [CCASEI_RS02970] and rpsP [CCASEI_RS05890] and thrS [CCASEI_RS06675] and cysS [CCASEI_RS12430] and rplV [CCASEI_RS02805] and leuS [CCASEI_RS13815] and rplS [CCASEI_RS05935] and rplD [CCASEI_RS02785] and CCASEI_RS10000 and rpsB [CCASEI_RS05995] and rpsH [CCASEI_RS02895] and rpsO [CCASEI_RS06190] and rplE [CCASEI_RS02875] and rpmF [CCASEI_RS09995] and rplF [CCASEI_RS02900] and rpmG [CCASEI_RS10010] and CCASEI_RS10965 and rpsL [CCASEI_RS02715] and rplR [CCASEI_RS02905] and hisS [CCASEI_RS06805] and ileS [CCASEI_RS05515] and rpsJ [CCASEI_RS02775] and gatC [CCASEI_RS08450] and lysS [CCASEI_RS12515] and gltX [CCASEI_RS08260] and rplM [CCASEI_RS03030] and tilS [CCASEI_RS12600] and rpsF [CCASEI_RS13570] and pheT [CCASEI_RS07810] and rplT [CCASEI_RS07830] and rpmI [CCASEI_RS07835] and rplB [CCASEI_RS02795] and rpsS [CCASEI_RS02800] and rplO [CCASEI_RS02920] and rpsC [CCASEI_RS02810] and tyrS [CCASEI_RS07725] and rpmC [CCASEI_RS02820] and rpsK [CCASEI_RS02965] and rpsM [CCASEI_RS02960] and gatB [CCASEI_RS08400] and rplL [CCASEI_RS02635] and rpsN [CCASEI_RS10015] and trpS [CCASEI_RS03385] and rpmA [CCASEI_RS10925] and pheS [CCASEI_RS07815] and rplA [CCASEI_RS02620]